A KEGG organism pathway
Organism: Sphingobacterium sp. R2 (Prokaryotes > Bacteria > Bacteroidota > Sphingobacterium)
Derived from the reference map by orthology, which does not show that the pathway is active here.
Only part of this genome's gene assignments is listed here.

[Reactions]
  Malonyl-[acp] methyl ester => 3-Ketoglutaryl-[acp] methyl ester. Malonyl-[acp] methyl ester + Malonyl-[acyl-carrier protein] <=> 3-Ketoglutaryl-[acp] methyl ester + CO2 + Acyl-carrier protein (R10115, EC 2.3.1.179). Catalysed by 3-oxoacyl-[acyl-carrier-protein] synthase II: fabF (VXM68_07560), fabF (VXM68_12860).
  Glutaryl-[acp] methyl ester => 3-Ketopimeloyl-[acp] methyl ester. Glutaryl-[acp] methyl ester + Malonyl-[acyl-carrier protein] <=> 3-Ketopimeloyl-[acp] methyl ester + CO2 + Acyl-carrier protein (R10119, EC 2.3.1.179). Catalysed by 3-oxoacyl-[acyl-carrier-protein] synthase II: fabF.
  Dethiobiotin => Biotin. Dethiobiotin + Sulfur donor + 2 S-Adenosyl-L-methionine + 2 e- + 2 H+ <=> Biotin + 2 L-Methionine + 2 5'-Deoxyadenosine (R01078, EC 2.8.1.6). Catalysed by biotin synthase: bioB (VXM68_00915).

The pathway described above: Biotin metabolism - Sphingobacterium sp. R2
KEGG pathway sprz00780
Class: Metabolism > Metabolism of cofactors and vitamins
